De Novo Triacylglycerol Biosynthesis TG(22:0/i-12:0/i-20:0) (SMP0102684, PW103724)

Organism: Mus musculus
Category: Metabolic

Summary
A triglyceride (TG, triacylglycerol, TAG, or triacylglyceride) is an ester derived from glycerol and three fatty acids. Triglycerides are the main constituents of body fat in humans and other animals, as well as vegetable fat. They are also present in the blood to enable the bidirectional transference of adipose fat and blood glucose from the liver, and are a major component of human skin oils (Wikipedia). De novo biosynthesis of triglycerides is also known as the phosphatidic acid pathway, and it is mainly associated with the liver and adipose tissue. All membrane-localized enzymes are coloured dark green in the image. First, dihydroxyacetone phosphate (or glycerone phosphate) from glycolysis is used by the cytosolic enzyme glycerol-3-phosphate dehydrogenase [NAD(+)] to synthesize sn-glycerol 3-phosphate. Second, the mitochondrial outer membrane enzyme glycerol-3-phosphate acyltransferase esterifies an acyl-group to the sn-1 position of sn-glycerol 3-phosphate to form 1-acyl-sn-glycerol 3-phosphate (lysophosphatidic acid or LPA). The next three steps are localized to the endoplasmic reticulum membrane. The enzyme 1-acyl-sn-glycerol-3-phosphate acyltransferase converts LPA into phosphatidic acid (1,2-diacyl-sn-glycerol 3-phosphate) by esterifying an acyl-group to the sn-2 position of the glycerol backbone. Next, magnesium-dependent phosphatidate phosphatase catalyzes the conversion of phosphatidic acid into diacylglycerol. Last, the enzyme diacylglycerol O-acyltransferase synthesizes triacylglycerol from diacylglycerol and a fatty acyl-CoA.

Steps
1. NADH + Dihydroxyacetone phosphate + Hydrogen Ion => NAD + Glycerol 3-phosphate; catalyst: Glycerol-3-phosphate dehydrogenase [NAD(+)], cytoplasmic (Gpd1)
2. Docosanoyl-CoA + Glycerol 3-phosphate => Coenzyme A + LPA(22:0/0:0); catalyst: Glycerol-3-phosphate acyltransferase 1, mitochondrial (Gpam)
3. Transport: LPA(22:0/0:0) [Mitochondrial Outer Membrane] => LPA(22:0/0:0) [Endoplasmic Reticulum Membrane]
4. Isododecanoyl-CoA + LPA(22:0/0:0) => Coenzyme A + PA(22:0/i-12:0); catalyst: 1-acyl-sn-glycerol-3-phosphate acyltransferase beta (Agpat2)
5. Water + PA(22:0/i-12:0) => DG(22:0/i-12:0/0:0) + Phosphate; catalyst: Phosphatidate phosphatase LPIN1 (Lpin1)
6. DG(22:0/i-12:0/0:0) + Isoeicosanoyl-CoA => Coenzyme A + TG(22:0/i-12:0/i-20:0); catalyst: Diacylglycerol O-acyltransferase 1 (Dgat1)

Linked pathways
Glycolysis via Dihydroxyacetone phosphate

Proteins
Diacylglycerol O-acyltransferase 1 (Dgat1, Q9Z2A7); Glycerol-3-phosphate acyltransferase 1, mitochondrial (Gpam, Q61586); Phosphatidate phosphatase LPIN1 (Lpin1, Q91ZP3); 1-acyl-sn-glycerol-3-phosphate acyltransferase beta (Agpat2, Q8K3K7); Glycerol-3-phosphate dehydrogenase [NAD(+)], cytoplasmic (Gpd1, P13707)

Metabolites
Coenzyme A; DG(22:0/i-12:0/0:0); Dihydroxyacetone phosphate; Docosanoyl-CoA; Glycerol 3-phosphate; Hydrogen Ion; Isododecanoyl-CoA; Isoeicosanoyl-CoA; LPA(22:0/0:0); NAD; NADH; PA(22:0/i-12:0); Phosphate; TG(22:0/i-12:0/i-20:0); Water